One subsystem of Gut microbiome atlas model msp_1794, a genome-scale metabolic model of Haemophilus paraphrohaemolyticus (metagenomic species pangenome msp_1794): 9 reactions.
The model file names no subsystems; reactions are grouped by the subsystem or pathway that their identifiers have in BiGG, VMH, KEGG or MetaCyc, so a group may be only a fragment of its pathway.

- H2O + trans-2-Enoyl-OPC8-CoA => 3-Hydroxy-OPC8-CoA in the cytosol. rxn07679 (EC 4.2.1.17, 4.2.1.74), no gene assigned.
- NADH + H+ + 3-Oxo-OPC8-CoA => NAD + 3-Hydroxy-OPC8-CoA in the cytosol. rxn07680 (EC 1.1.1.35, 1.1.1.211), no gene assigned.
- CoA + 3-Oxo-OPC8-CoA => Acetyl-CoA + OPC6-CoA in the cytosol. rxn07681 (EC 2.3.1.16), no gene assigned.
- H2O + trans-2-Enoyl-OPC6-CoA => 3-Hydroxy-OPC6-CoA in the cytosol. rxn07683 (EC 4.2.1.17, 4.2.1.74), no gene assigned.
- NADH + H+ + 3-Oxo-OPC6-CoA => NAD + 3-Hydroxy-OPC6-CoA in the cytosol. rxn07684 (EC 1.1.1.35, 1.1.1.211), no gene assigned.
- CoA + 3-Oxo-OPC6-CoA => Acetyl-CoA + OPC4-CoA in the cytosol. rxn07685 (EC 2.3.1.16), no gene assigned.
- H2O + trans-2-Enoyl-OPC4-CoA => 3-Hydroxy-OPC4-CoA in the cytosol. rxn07687 (EC 4.2.1.17, 4.2.1.74), no gene assigned.
- NADH + H+ + 3-Oxo-OPC4-CoA => NAD + 3-Hydroxy-OPC4-CoA in the cytosol. rxn07688 (EC 1.1.1.35, 1.1.1.211), no gene assigned.
- CoA + 3-Oxo-OPC4-CoA => Acetyl-CoA + (+)-7-Isojasmonic acid CoA in the cytosol. rxn07689 (EC 2.3.1.16), no gene assigned.

Subsystem: alpha-Linolenic acid metabolism